AGORA2 Escherichia coli DEC9D: Inositol phosphate metabolism
Organism: Escherichia coli DEC9D
9 reactions and 9 genes.

1. 1-Phosphatidyl-1D-Myo-Inositol-3, 4-Bisphosphate 4-Phosphohydrolase, EC 3.1.3.66
   H2O + 1-phosphatidyl-1D-myo-inositol 3,4-bisphosphate(5-) → 1-phosphatidyl-1D-myo-inositol 3-phosphate(3-) + phosphate  (cytosol)
   Genes: BD26_RS01210

2. Inositol-1, 4, 5-Trisphosphate 3-Kinase
   ATP + 1D-myo-inositol 1,4,5-trisphosphate(6-) → ADP + H+ + 1D-myo-inositol 1,3,4,5-tetrakisphosphate(8-)  (cytosol)
   Genes: BD26_RS19635 or WP_000570572.1

3. Myo-Inositol 1-Phosphatase, EC 3.1.3.25
   H2O + 1D-myo-inositol 1-phosphate(2-) → myo-inositol + phosphate  (cytosol)
   Genes: BD26_RS11020

4. Inositol-3, 4-Bisphosphate 4-Phosphatase, EC 3.1.3.66
   H2O + 1D-myo-Inositol 3,4-bisphosphate → 1D-myo-inositol 3-phosphate(2-) + phosphate  (cytosol)
   Genes: BD26_RS01210

5. Myo-Inositol 3-Phosphatase, EC 3.1.3.25
   H2O + 1D-myo-inositol 3-phosphate(2-) → myo-inositol + phosphate  (cytosol)
   Genes: BD26_RS11020

6. Myo-Inositol 4-Phosphatase, EC 3.1.3.25
   H2O + 1D-myo-inositol 4-phosphate(2-) → myo-inositol + phosphate  (cytosol)
   Genes: BD26_RS11020

7. myo-Inositol-hexakisphosphate 6-phosphohydrolase
   H2O + myo-inositol hexakisphosphate(12-) ⇌ myo-inositol 1,3,4,5,6-pentakisphosphate(10-) + phosphate  (cytosol)
   Genes: BD26_RS00390 or WP_001132955.1

8. Phosphatidylinositol-3,4,5-trisphosphate 3-phosphohydrolase
   H2O + 1-phosphatidyl-1D-myo-inositol 3,4,5-trisphosphate(7-) ⇌ phosphatidylinositol 4,5-bisphosphate + phosphate  (cytosol)
   Genes: WP_000949112.1

9. ATP:1-phosphatidyl-1D-myo-inositol-4-phosphate 5-phosphotransferase
   ATP + 1-phosphatidyl-1D-myo-inositol 4-phosphate(3-) ⇌ ADP + H+ + phosphatidylinositol 4,5-bisphosphate  (cytosol)
   Genes: WP_000193393.1 or WP_000818618.1

Genes: BD26_RS01210, BD26_RS19635, WP_000570572.1, BD26_RS11020, BD26_RS00390, WP_001132955.1, WP_000949112.1, WP_000193393.1, WP_000818618.1